Generated by homology with MetaCyc database (JunGeng/Microbiota-D3): palmitate biosynthesis II (bacteria and plants)
Organism: an organism or community that the file does not name
9 reactions and 4 genes.

- 3-oxohexadecanoyl-acp + NADPH + H+ -> NADP+ + O-(S-3R-hydroxyhexadecanoylpantetheine-4'-phosphoryl)-L-serine residue in the system. (R)-3-hydroxypalmitoyl-[acyl-carrier-protein]:NADP+ oxidoreductase;(R)-3-hydroxypalmitoyl-[acp] reductase (EC 2.3.1.86, 2.3.1.85, 1.1.1.100), encoded by WP_009245117.1 or WP_024853142.1.
- Crotonyl-ACPs + NADH + H+ -> Butyryl-ACP + NAD+ in the system. crotonyl-[acyl-carrier-protein] reductase (NADH);crotonyl-[acp] reductase (EC 1.3.1.9), encoded by WP_024854099.1.
- 3-Oxohexanoyl-[acp] + NADPH + H+ -> NADP+ + D-3-Hydroxyhexanoyl-[acp] in the system. (R)-3-hydroxyhexanoyl-[acyl-carrier-protein]:NADP+ oxidoreductase;(R)-3-hydroxyhexanoyl-[acp] reductase (EC 2.3.1.86, 2.3.1.85, 1.1.1.100), encoded by WP_009245117.1 or WP_024853142.1.
- Acetoacetyl-ACP + NADPH + H+ -> Beta-3-hydroxybutyryl-ACPs + NADP+ in the system. acetoacetyl-[acp] reductase;acetoacyl-[acp] reductase;acetoacetyl-[acyl-carrier-protein]:NADPH+ oxidoreductase;acetoacetyl-[acyl-carrier protein] reductase;3-oxoacyl-[acyl-carrier-protein] reductase (EC 2.3.1.86, 2.3.1.85, 1.1.1.100), encoded by WP_009245117.1 or WP_024853142.1.
- 3-oxododecanoyl-acp + NADPH + H+ -> NADP+ + D-3-Hydroxydodecanoyl-[acp] in the system. (R)-3-hydroxydodecanoyl-[acp] reductase;(R)-3-hydroxydodecanoyl-[acyl-carrier-protein]:NADP+ oxidoreductase (EC 2.3.1.86, 2.3.1.85, 1.1.1.100), encoded by WP_009245117.1 or WP_024853142.1.
- 3-oxodecanoyl-acp + NADPH + H+ -> (R)-3-Hydroxydecanoyl-[acyl-carrier protein] + NADP+ in the system. (R)-3-hydroxydecanoyl-[acp] reductase;(R)-3-hydroxydecanoyl-[acyl-carrier-protein]:NADP+ oxidoreductase (EC 2.3.1.86, 2.3.1.85, 1.1.1.100), encoded by WP_009245117.1 or WP_024853142.1.
- (R)-3-Hydroxydecanoyl-[acyl-carrier protein] -> O-(S-2E-decenoylpantetheine-4'-phosphoryl)-L-serine residue + H2O in the system. (R)3-hydroxydecenoyl-[acp]-[acyl-carrier protein]hydro-lyase (trans-Delta2-decenoyl-[acyl-carrier-protein]-forming);(R)-3-hydroxydecanoyl-[acp] dehydratase;(3R)-3-hydroxydecanoyl-[acyl-carrier protein] dehydratase;3-hydroxydecanoyl-[acp] dehydrase;(3R)-3-hydroxydecanoyl-[acp] dehydratase;3-hydroxydecanoyl-[acyl-carrier-protein] dehydratase (EC 2.3.1.86, 2.3.1.85, 4.2.1.59), encoded by WP_024854103.1.
- 3-oxooctanoyl-acp + NADPH + H+ -> 3-Hydroxy-octanoyl-ACPs + NADP+ in the system. (R)-3-hydroxyoctanoyl-[acyl-carrier-protein]:NADP+ oxidoreductase;(R)-3-hydroxyoctanoyl-[acp] reductase (EC 2.3.1.86, 2.3.1.85, 1.1.1.100), encoded by WP_009245117.1 or WP_024853142.1.
- 3-oxotetradecanoyl-acp + NADPH + H+ -> NADP+ + HMA in the system. (R)-3-hydroxymyristoyl-[acp] reductase;(R)-3-hydroxymyristoyl-[acyl-carrier-protein]:NADP+ oxidoreductase (EC 2.3.1.86, 2.3.1.85, 1.1.1.100), encoded by WP_009245117.1 or WP_024853142.1.